Glycine and Serine Metabolism in an organism or community that the file does not name
Subsystem of lane121s003951_bin.1.p (franciscozorrilla/soil_auxo), a genome-scale metabolic model of an organism or community that the file does not name. It holds 8 reactions and 8 genes.
The model file names no subsystems; reactions are grouped by the subsystem or pathway that their identifiers have in BiGG, VMH, KEGG or MetaCyc, so a group may be only a fragment of its pathway.

reaction | equation | compartment | EC | gene rule | PMID
D-serine dehydrogenase | Nicotinamide adenine dinucleotide phosphate + D-Serine <=> 2-Aminomalonate semialdehyde + H+ + Nicotinamide adenine dinucleotide phosphate - reduced | cytosol | - | NODE_19_length_90366_cov_132_444816_61 or NODE_9_length_160734_cov_196_175504_75 | -
L-serine dehydrogenase | Nicotinamide adenine dinucleotide phosphate + L-Serine <=> 2-Aminomalonate semialdehyde + H+ + Nicotinamide adenine dinucleotide phosphate - reduced | cytosol | 1.1.1.276 | NODE_12_length_145280_cov_182_622446_123 or NODE_19_length_90366_cov_132_444816_61 or NODE_9_length_160734_cov_196_175504_75 | -
Glycerate kinase | ATP + (R)-Glycerate => D-Glycerate 2-phosphate + ADP + H+ | cytosol | 2.7.1.165, 2.7.1.31 | NODE_10_length_153791_cov_173_880772_32 | -
Phosphoglycerate dehydrogenase | 3-Phospho-D-glycerate + Nicotinamide adenine dinucleotide => 3-Phosphohydroxypyruvate + H+ + Nicotinamide adenine dinucleotide - reduced | cytosol | 1.1.1.95 | NODE_14_length_133406_cov_151_790563_105 | -
Sarcosine oxidase | H2O + O2 + Sarcosine => Formaldehyde + Glycine + Hydrogen peroxide | cytosol | 1.5.3.1 | NODE_15_length_125348_cov_158_667792_79 | -
L-serine deaminase | L-Serine => Ammonium + Pyruvate | cytosol | 4.3.1.15, 4.3.1.17, 4.3.1.19 | NODE_6_length_196624_cov_139_665368_104 | -
L-threonine dehydrogenase | Nicotinamide adenine dinucleotide + L-Threonine => L-2-Amino-3-oxobutanoate + H+ + Nicotinamide adenine dinucleotide - reduced | cytosol | 1.1.1.103 | NODE_2_length_389958_cov_199_616109_309 | -
Homoserine dehydrogenase  NADH   irreversible | L-Aspartate 4-semialdehyde + H+ + Nicotinamide adenine dinucleotide - reduced => L-Homoserine + Nicotinamide adenine dinucleotide | cytosol | 1.1.1.3 | - | -

Genes: NODE_19_length_90366_cov_132_444816_61, NODE_9_length_160734_cov_196_175504_75, NODE_10_length_153791_cov_173_880772_32, NODE_12_length_145280_cov_182_622446_123, NODE_14_length_133406_cov_151_790563_105, NODE_15_length_125348_cov_158_667792_79, NODE_6_length_196624_cov_139_665368_104, NODE_2_length_389958_cov_199_616109_309